Cardiolipin Biosynthesis CL(11:0/22:0/24:0/a-25:0) (SMP0185623)

Organism: Homo sapiens
Category: Metabolite Pathway / Metabolic

Description
Cardiolipin (CL) is an important component of the inner mitochondrial membrane where it constitutes about 20% of the total lipid composition. It is essential for the optimal function of numerous enzymes that are involved in mitochondrial energy metabolism (Wikipedia). Cardiolipin biosynthesis occurs mainly in the mitochondria, but there also exists an alternative synthesis route for CDP-diacylglycerol that takes place in the endoplasmic reticulum. This second route may supplement this pathway. All membrane-localized enzymes are coloured dark green in the image. First, dihydroxyacetone phosphate (or glycerone phosphate) from glycolysis is used by the cytosolic enzyme glycerol-3-phosphate dehydrogenase [NAD(+)] to synthesize sn-glycerol 3-phosphate. Second, the mitochondrial outer membrane enzyme glycerol-3-phosphate acyltransferase esterifies an acyl-group to the sn-1 position of sn-glycerol 3-phosphate to form 1-acyl-sn-glycerol 3-phosphate (lysophosphatidic acid or LPA). Third, the enzyme 1-acyl-sn-glycerol-3-phosphate acyltransferase converts LPA into phosphatidic acid (PA or 1,2-diacyl-sn-glycerol 3-phosphate) by esterifying an acyl-group to the sn-2 position of the glycerol backbone. PA is then transferred to the inner mitochondrial membrane to continue cardiolipin synthesis. Fourth, magnesium-dependent phosphatidate cytidylyltransferase catalyzes the conversion of PA into CDP-diacylglycerol. Fifth, CDP-diacylglycerol--glycerol-3-phosphate 3-phosphatidyltransferase synthesizes phosphatidylglycerophosphate (PGP). Sixth, phosphatidylglycerophosphatase and protein-tyrosine phosphatase dephosphorylates PGP to form phosphatidylglycerol (PG). Last, cardiolipin synthase catalyzes the synthesis of cardiolipin by transferring a phosphatidyl group from a second CDP-diacylglycerol to PG. It requires a divalent metal cation cofactor.

Reactions among these elements
1. Dihydroxyacetone phosphate + NADH => Glycerol 3-phosphate + NAD; enzyme: Glycerol-3-phosphate dehydrogenase [NAD(+)], cytoplasmic (GPD1)

Proteins
Glycerol-3-phosphate dehydrogenase [NAD(+)], cytoplasmic (GPD1, P21695); 1-Acyl-sn-glycerol-3-phosphate acyltransferase epsilon (AGPAT5, Q9NUQ2); Phosphatidate cytidylyltransferase 2 (CDS2, O95674); CDP-diacylglycerol--glycerol-3-phosphate 3-phosphatidyltransferase, mitochondrial (PGS1, Q32NB8); Phosphatidylglycerophosphatase and protein-tyrosine phosphatase 1 (PTPMT1, Q8WUK0); Glycerol-3-phosphate acyltransferase

Genes in the diagram
GPAM

Metabolites
Coenzyme A; Cytidine monophosphate; Cytidine triphosphate; Dihydroxyacetone phosphate; Docosanoyl-CoA; Glycerol 3-phosphate; Hydrogen Ion; NAD; NADH; PG(16:0/16:0); Phosphate; Pyrophosphate; Undecanoyl-CoA; Water

References
PMID 16678169, PMID 21173190, PMID 22409430, PMID 18238778, PMID 16460752, PMID 24549054, PMID 7772607, PMID 14702039, PMID 17974005